Novobiocin biosynthesis in Coxiella burnetii (strain RSA 493 / Nine Mile phase I)
Subsystem of Path2Models BMID000000140303, a genome-scale metabolic model of Coxiella burnetii (strain RSA 493 / Nine Mile phase I). It holds 2 reactions and 3 genes.
The model assigns no subsystems; reactions are grouped by the KEGG pathway of their KEGG reaction, so a group may be only a fragment of its pathway. Arrows are two-way because the pipeline did not curate directions.

1. L-tyrosine:2-oxoglutarate aminotransferase, EC 2.6.1.1, 2.6.1.5, 2.6.1.57, 2.6.1.9
   2-oxoglutarate + L-tyrosine zwitterion ⇌ 3-(4-hydroxyphenyl)pyruvate + L-glutamate  (intracellular)
   Genes: aspB

2. Prephenate:NAD+ oxidoreductase(decarboxylating), EC 1.3.1.12, 1.3.1.43, 1.3.1.52
   prephenate + NAD(+) ⇌ NADH(2-) + CO(2) + 3-(4-hydroxyphenyl)pyruvate  (intracellular)
   Genes: CBU_0984 or MetaCyc_GJ7S_977_MONOMER

Genes: aspB, CBU_0984, MetaCyc_GJ7S_977_MONOMER